One subsystem of 1314.999 (emmamglass/Bacterial_Pathogens_GENRE_Database), a genome-scale metabolic model of Streptococcus pyogenes: 3 reactions and 3 genes.
The model file names no subsystems; reactions are grouped by the subsystem or pathway that their identifiers have in BiGG, VMH, KEGG or MetaCyc, so a group may be only a fragment of its pathway.
Gene identifiers with a prefix, such as spy:SPy_1640, appear to be sequence matches in KEGG and can belong to other species.

- (R)-3-Hydroxybutanoate + NAD <=> NADH + H+ + Acetoacetate in the cytosol. 3-Hydroxybutanoate:Nad+ Oxidoreductase, Glyoxysome (EC 1.1.1.30), encoded by spy:SPy_1640.
- Acetoacetate + Succinyl-CoA <=> Succinate + Acetoacetyl-CoA in the cytosol. Succinyl-Coa:Acetoacetate Coa-Transferase (EC 2.8.3.5), encoded by bfv:C628_06315.
- H2O + Acetyl-CoA + Acetoacetyl-CoA => HMG-CoA + CoA + H+ in the cytosol. Hydroxymethylglutaryl Coa Synthase, Mitochondrial (EC 2.3.3.10, 4.1.3.5), encoded by spyh:L897_03600.

Subsystem: Synthesis and degradation of ketone bodies